ModelinRefCondition_dtmp (SystemsBioinformatics/cbmpy): Nitrogen metabolism
Organism: an organism or community that the file does not name
5 reactions.
The model file names no subsystems; reactions are grouped by the subsystem or pathway that their identifiers have in BiGG, VMH, KEGG or MetaCyc, so a group may be only a fragment of its pathway.

1. ferredoxin-nitrate reductase (NAR_syn), EC 1.7.7.2
   2 H+ + 2 Reduced ferredoxin + Nitrate -> H2O + 2 Oxidized ferredoxin + Nitric acid  (cytosol)

2. Ferredoxin-Nitrite Reductase (NOR_syn), EC 1.7.7.1
   8 H+ + 6 Reduced ferredoxin + Nitric acid -> 2 H2O + Ammonium + 6 Oxidized ferredoxin  (cytosol)

3. Cyanate aminohydrolase (CYNTAH), EC 4.2.1.104
   3 H+ + Bicarbonate + Cyanate -> 2 CO2 + Ammonium  (cytosol)

4. L-glutamate_ferredoxin oxidoreductase (GLMS_syn), EC 1.4.7.1
   2 H+ + 2-Oxoglutarate + L-Glutamine + 2 Reduced ferredoxin -> 2 L-Glutamate + 2 Oxidized ferredoxin  (cytosol)

5. glycine cleavage system, cytosol (GLYCL_2), EC 1.4.4.2, 1.8.1.4, 2.1.2.10
   NADH + CO2 + Ammonium + 5,10-Methylenetetrahydrofolate -> NAD+ + 5,6,7,8-Tetrahydrofolate + Glycine  (cytosol)